One subsystem of bin_010 (David-Lee86/min-com-choc), a genome-scale metabolic model of an organism or community that the file does not name: 3 reactions and 6 genes.

reaction | equation | compartment | EC | gene rule | PMID
(S)-2-acetolactate pyruvate-lyase (carboxylating) | H+ + 2 pyruvate => (S)-2-acetolactate + CO2 | cytosol | - | (bin_010_contig22_5243_5824_+) or (bin_010_contig9_8588_9142_-) or (bin_010_contig22_4137_5285_+) or (bin_010_contig9_6930_7454_-) or (bin_010_contig9_7512_8561_-) | -
RXN-6081 | (S)-2-acetolactate + an oxidized electron carrier + H+ => diacetyl + CO2 + a reduced two electron carrier | cytosol | - | - | -
Acetoin:NAD+ oxidoreductase | diacetyl + NADH + H+ => (S)-acetoin + NAD+ | cytosol | - | bin_010_contig20_99812_100645_- | -

Subsystem: pyruvate fermentation to (S)-acetoin